A KEGG organism pathway
Organism: Colletotrichum higginsianum (Eukaryotes > Fungi > Ascomycetes > Sordariomycetes)
Projected from a reference pathway through KEGG orthologs, so not all of it need apply to this organism.
Only part of this genome's gene assignments is listed here. (part 10 of 11)

## Further reactions
* 2-Acetyl-1-alkyl-sn-glycero-3-phosphocholine <=> 1-Organyl-2-lyso-sn-glycero-3-phosphocholine. 2-Acetyl-1-alkyl-sn-glycero-3-phosphocholine + H2O <=> 1-Organyl-2-lyso-sn-glycero-3-phosphocholine + Acetate (R04452, EC 3.1.1.47). Catalysed by platelet-activating factor acetylhydrolase: CH63R_03806, CH63R_05517, CH63R_05886.
* 1,2-Diacyl-sn-glycerol <=> Triacylglycerol. Phospholipid + 1,2-Diacyl-sn-glycerol <=> Lysophospholipid + Triacylglycerol (R05333, EC 2.3.1.158). Catalysed by phospholipid:diacylglycerol acyltransferase: CH63R_01158.
* 1,2-Diacyl-sn-glycerol <=> Phosphatidate. CTP + 1,2-Diacyl-sn-glycerol <=> CDP + Phosphatidate (R09944, EC 2.7.1.174). Catalysed by diacylglycerol kinase (CTP): CH63R_10913.
* N-Acetyl-D-glucosamine 6-phosphate <=> D-Glucosamine 6-phosphate. N-Acetyl-D-glucosamine 6-phosphate + H2O <=> D-Glucosamine 6-phosphate + Acetate (R02059, EC 3.5.1.25). Catalysed by N-acetylglucosamine-6-phosphate deacetylase: CH63R_08061.
* cis-4-Hydroxy-D-proline <=> 1-Pyrroline-4-hydroxy-2-carboxylate. cis-4-Hydroxy-D-proline + Oxygen <=> 1-Pyrroline-4-hydroxy-2-carboxylate + Hydrogen peroxide (R04221, EC 1.4.3.3). Catalysed by D-amino-acid oxidase: CH63R_05462, CH63R_13580.
* 3-(Methylthio)propanoate <=> 1,2-Dihydroxy-5-(methylthio)pent-1-en-3-one. 1,2-Dihydroxy-5-(methylthio)pent-1-en-3-one + Oxygen <=> 3-(Methylthio)propanoate + Formate + CO (R07363, EC 1.13.11.53). Catalysed by 1,2-dihydroxy-3-keto-5-methylthiopentene dioxygenase: CH63R_02607.
* 1-Aminocyclopropane-1-carboxylate <=> 2-Oxobutanoate. 1-Aminocyclopropane-1-carboxylate + H2O <=> 2-Oxobutanoate + Ammonia (R00997, EC 3.5.99.7). Catalysed by 1-aminocyclopropane-1-carboxylate deaminase: CH63R_02128.
* Ethylene oxide <=> Ethylene glycol. Ethylene oxide + H2O <=> Ethylene glycol (R05842, EC 3.3.2.10). Catalysed by soluble epoxide hydrolase / lipid-phosphate phosphatase: CH63R_09605, CH63R_12939.
* Methanol <=> Formaldehyde. Methanol + Oxygen <=> Formaldehyde + Hydrogen peroxide (R00608, EC 1.1.3.13). Catalysed by alcohol oxidase: CH63R_13356, CH63R_13520.
* Phytic acid <=> D-myo-Inositol 1,2,4,5,6-pentakisphosphate. Phytic acid + H2O <=> D-myo-Inositol 1,2,4,5,6-pentakisphosphate + Orthophosphate (R03371, EC 3.1.3.8). Catalysed by 3-phytase: CH63R_11307.
* Phytic acid <=> 1-Diphosinositol pentakisphosphate. ATP + Phytic acid <=> ADP + 1-Diphosinositol pentakisphosphate (R05799, EC 2.7.4.24). Catalysed by inositol-hexakisphosphate/diphosphoinositol-pentakisphosphate 1-kinase: CH63R_04826.
* 1-Diphosinositol pentakisphosphate <=> 1D-myo-Inositol 1,5-bis(diphosphate) 2,3,4,6-tetrakisphosphate. ATP + 1-Diphosinositol pentakisphosphate <=> ADP + 1D-myo-Inositol 1,5-bis(diphosphate) 2,3,4,6-tetrakisphosphate (R10548, EC 2.7.4.21). Catalysed by inositol-hexakisphosphate 5-kinase: CH63R_10829.
* Phytic acid <=> 5-PP-InsP5. ATP + Phytic acid <=> ADP + 5-PP-InsP5 (R09087, EC 2.7.4.21). Catalysed by inositol-hexakisphosphate 5-kinase: CH63R_10829.
* 5-PP-InsP5 <=> 1D-myo-Inositol 1,5-bis(diphosphate) 2,3,4,6-tetrakisphosphate. ATP + 5-PP-InsP5 <=> ADP + 1D-myo-Inositol 1,5-bis(diphosphate) 2,3,4,6-tetrakisphosphate (R08964, EC 2.7.4.24). Catalysed by inositol-hexakisphosphate/diphosphoinositol-pentakisphosphate 1-kinase: CH63R_04826.
* Lactosylceramide <=> Globotriaosylceramide. H2O + Globotriaosylceramide <=> D-Galactose + Lactosylceramide (R05961, EC 3.2.1.22). Catalysed by alpha-galactosidase: CH63R_03489, CH63R_03847, CH63R_05312, CH63R_06271.
* Globotriaosylceramide <=> Globoside. H2O + Globoside <=> N-Acetyl-D-galactosamine + Globotriaosylceramide (R05963, EC 3.2.1.52). Catalysed by hexosaminidase: CH63R_00487, CH63R_10949, CH63R_13203.
* GM3 <=> GM2. GM2 + H2O <=> GM3 + N-Acetyl-D-galactosamine (R06004, EC 3.2.1.52). Catalysed by hexosaminidase: CH63R_00487, CH63R_10949, CH63R_13203.
* Pectate <=> D-Galacturonate. Pectate + H2O <=> D-Galacturonate + Pectate (R01982, EC 3.2.1.15, 3.2.1.67). Catalysed by polygalacturonase: CH63R_01880, CH63R_08593, CH63R_13212; galacturan 1,4-alpha-galacturonidase: CH63R_03212, CH63R_03421, CH63R_05604, CH63R_07268, CH63R_07389, CH63R_13535, CH63R_14211.
* Pectate <=> 4-(4-Deoxy-alpha-D-gluc-4-enuronosyl)-D-galacturonate. Pectate <=> 4-(4-Deoxy-alpha-D-gluc-4-enuronosyl)-D-galacturonate + Pectate (R02361, EC 4.2.2.2). Catalysed by pectate lyase: CH63R_03362, CH63R_06710, CH63R_07993, CH63R_08488, CH63R_10571, CH63R_11165, CH63R_11259, CH63R_11452, CH63R_13387; pectate lyase: CH63R_00253, CH63R_01567, CH63R_01745, CH63R_02182, CH63R_03147, CH63R_05558, CH63R_09261, CH63R_11457, CH63R_11563, CH63R_11974, CH63R_12231, CH63R_12487, CH63R_12598, CH63R_13511, CH63R_14030.
* Phosphatidylethanolamine <=> Phosphatidate. Phosphatidylethanolamine + H2O <=> Ethanolamine + Phosphatidate (R02051, EC 3.1.4.4). Catalysed by phospholipase D1/2: CH63R_05027, CH63R_07807, CH63R_09139.
* CDP-diacylglycerol <=> Phosphatidylglycerophosphate. CDP-diacylglycerol + sn-Glycerol 3-phosphate <=> CMP + Phosphatidylglycerophosphate (R01801, EC 2.7.8.5). Catalysed by CDP-diacylglycerol---glycerol-3-phosphate 3-phosphatidyltransferase: CH63R_06642.
* Phosphatidylglycerophosphate <=> Phosphatidylglycerol. Phosphatidylglycerophosphate + H2O <=> Phosphatidylglycerol + Orthophosphate (R02029, EC 3.1.3.27). Catalysed by phosphatidylglycerophosphatase: CH63R_04104.
* CDP-diacylglycerol + Phosphatidylglycerol <=> Cardiolipin. Phosphatidylglycerol + CDP-diacylglycerol <=> Cardiolipin + CMP (R02030, EC 2.7.8.41). Catalysed by cardiolipin synthase (CMP-forming): CH63R_02616.
* D-Glucose 6-phosphate <=> D-Glucose. ATP + D-Glucose <=> ADP + D-Glucose 6-phosphate (R00299, EC 2.7.1.1). Catalysed by hexokinase: CH63R_00761, CH63R_03744, CH63R_07138, CH63R_08064.
* D-Glucose 6-phosphate <=> D-Fructose 6-phosphate (R00771, EC 5.3.1.9). Catalysed by glucose-6-phosphate isomerase: CH63R_13524.
* D-Glucose 6-phosphate <=> 1D-myo-Inositol 3-phosphate (R07324, EC 5.5.1.4). Catalysed by myo-inositol-1-phosphate synthase: CH63R_09170.
* D-Ornithine <=> 5-Amino-2-oxopentanoic acid. D-Ornithine + H2O + Oxygen <=> 5-Amino-2-oxopentanoic acid + Ammonia + Hydrogen peroxide (R02457, EC 1.4.3.3). Catalysed by D-amino-acid oxidase: CH63R_05462, CH63R_13580.
* D-Ornithine <=> D-Arginine. D-Arginine + H2O <=> D-Ornithine + Urea (R02458, EC 3.5.3.10). Catalysed by guanidinobutyrase / D-arginase: CH63R_02779, CH63R_06292, CH63R_09028, CH63R_09820, CH63R_13451.
* Lactosylceramide <=> Glucosylceramide. Lactosylceramide + H2O <=> Glucosylceramide + D-Galactose (R03355, EC 3.2.1.23). Catalysed by beta-galactosidase: CH63R_03613, CH63R_03627, CH63R_07953, CH63R_08611.
* Lactosylceramide sulfate <=> Gangliotriaosylceramide-II3 sulfate. Gangliotriaosylceramide-II3 sulfate + H2O <=> Lactosylceramide sulfate + N-Acetyl-D-galactosamine (R12963, EC 3.2.1.52). Catalysed by hexosaminidase: CH63R_00487, CH63R_10949, CH63R_13203.
* Glutathione <=> Cys-Gly. Glutathione + H2O <=> Cys-Gly + L-Glutamate (R00494, EC 3.4.19.13). Catalysed by gamma-glutamyltranspeptidase / glutathione hydrolase: CH63R_08245, CH63R_08869, CH63R_10055.
* Cys-Gly <=> Glycine + L-Cysteine. Cys-Gly + H2O <=> L-Cysteine + Glycine (R00899, EC 3.4.13.-). Catalysed by Cys-Gly metallodipeptidase DUG1: CH63R_08619, CH63R_09202.
* Glutathione <=> (5-L-Glutamyl)-L-amino acid. Glutathione + L-Amino acid <=> Cys-Gly + (5-L-Glutamyl)-L-amino acid (R01262, EC 2.3.2.2). Catalysed by gamma-glutamyltranspeptidase / glutathione hydrolase: CH63R_08245, CH63R_08869, CH63R_10055.
* Glutathione <=> R-S-Glutathione. RX + Glutathione <=> Halide + R-S-Glutathione (R03522, EC 2.5.1.18). Catalysed by glutathione S-transferase: CH63R_02078, CH63R_02980, CH63R_03531, CH63R_03981, CH63R_04612, CH63R_05269, CH63R_05742, CH63R_06487, CH63R_08573, CH63R_10530, CH63R_12549, CH63R_12961, CH63R_13044.
* R-S-Glutathione <=> R-S-Cysteinylglycine. R-S-Glutathione + H2O <=> R-S-Cysteinylglycine + L-Glutamate (R03916, EC 2.3.2.2). Catalysed by gamma-glutamyltranspeptidase / glutathione hydrolase: CH63R_08245, CH63R_08869, CH63R_10055.
* R-S-Cysteinylglycine <=> S-Substituted L-cysteine. R-S-Cysteinylglycine + H2O <=> S-Substituted L-cysteine + Glycine (R04951, EC 3.4.13.-). Catalysed by Cys-Gly metallodipeptidase DUG1: CH63R_08619, CH63R_09202.
* Glutathione disulfide <=> Glutathione. 2 Glutathione + NADP+ <=> Glutathione disulfide + NADPH + H+ (R00115, EC 1.8.1.7). Catalysed by glutathione reductase (NADPH): CH63R_10408.
* Glutathione <=> 5-Oxoproline + Cys-Gly. Glutathione <=> Cys-Gly + 5-Oxoproline (R11861, EC 4.3.2.7). Catalysed by glutathione-specific gamma-glutamylcyclotransferase: CH63R_11708.
* Glutathione disulfide <=> Glutathione. 2 Glutathione + ROOH <=> Glutathione disulfide + H2O + ROH (R12578, EC 1.11.1.27). Catalysed by glutaredoxin/glutathione-dependent peroxiredoxin: CH63R_06338.
* Dolichyl diphosphate <=> Dolichyl phosphate. Dolichyl diphosphate + H2O <=> Dolichyl phosphate + Orthophosphate (R01004, EC 3.6.1.43). Catalysed by dolichyldiphosphatase: CH63R_04347.
* P1,P3-Bis(5'-adenosyl) triphosphate <=> ADP. P1,P3-Bis(5'-adenosyl) triphosphate + H2O <=> ADP + AMP (R00187, EC 3.6.1.29). Catalysed by bis(5'-adenosyl)-triphosphatase: CH63R_04859.
* 4-Hydroxy-2-oxoglutarate <=> Glyoxylate. 4-Hydroxy-2-oxoglutarate <=> Pyruvate + Glyoxylate (R00470, EC 4.1.3.16). Catalysed by 4-hydroxy-2-oxoglutarate aldolase: CH63R_02055, CH63R_05135, CH63R_06511, CH63R_10333, CH63R_10575, CH63R_11316, CH63R_14095.
* L-Asparagine <=> L-Aspartate. L-Asparagine + H2O <=> L-Aspartate + Ammonia (R00485, EC 3.5.1.1). Catalysed by L-asparaginase: CH63R_05160, CH63R_06540, CH63R_07617, CH63R_08636.
* Formamide <=> Ammonia. Formamide + H2O <=> Formate + Ammonia (R00524, EC 3.5.1.49). Catalysed by formamidase: CH63R_11928.
* Nitrile <=> Ammonia. Nitrile + 2 H2O <=> Carboxylate + Ammonia (R00540, EC 3.5.5.1). Catalysed by nitrilase: CH63R_03921, CH63R_08002, CH63R_08297, CH63R_10831, CH63R_10939, CH63R_12493.
* L-Asparagine <=> L-Aspartate. ATP + L-Aspartate + L-Glutamine + H2O <=> AMP + Diphosphate + L-Asparagine + L-Glutamate (R00578, EC 6.3.5.4). Catalysed by asparagine synthase (glutamine-hydrolysing): CH63R_00097, CH63R_08654, CH63R_08821, CH63R_10076, CH63R_13903.
* ITP <=> IDP. ITP + H2O <=> IDP + Orthophosphate (R00719, EC 3.6.1.5). Catalysed by Golgi apyrase: CH63R_07703.
* IDP <=> IMP. IDP + H2O <=> IMP + Orthophosphate (R00961, EC 3.6.1.5). Catalysed by Golgi apyrase: CH63R_07703.
* ITP <=> IMP. ITP + H2O <=> IMP + Diphosphate (R00720, EC 3.6.1.66). Catalysed by XTP/dITP diphosphohydrolase: CH63R_04485.
* ITP <=> IDP. ATP + IDP <=> ADP + ITP (R00722, EC 2.7.4.6). Catalysed by nucleoside-diphosphate kinase: CH63R_03869.
* Ethanol <=> Acetaldehyde. Ethanol + NADP+ <=> Acetaldehyde + NADPH + H+ (R00746, EC 1.1.1.2). Catalysed by alcohol dehydrogenase (NADP+): CH63R_00298, CH63R_03268, CH63R_03465, CH63R_07966, CH63R_12580, CH63R_14100.
* Ethanol <=> Acetaldehyde. Ethanol + NAD+ <=> Acetaldehyde + NADH + H+ (R00754, EC 1.1.1.1). Catalysed by S-(hydroxymethyl)glutathione dehydrogenase / alcohol dehydrogenase: CH63R_08725; alcohol dehydrogenase, propanol-preferring: CH63R_03405, CH63R_05009, CH63R_05411, CH63R_09922, CH63R_10061, CH63R_11441.
* 2-(alpha-Hydroxyethyl)thiamine diphosphate <=> Acetaldehyde. Acetaldehyde + Thiamin diphosphate <=> 2-(alpha-Hydroxyethyl)thiamine diphosphate (R00755, EC 4.1.1.1). Catalysed by pyruvate decarboxylase: CH63R_01146, CH63R_03986.
* Mannitol <=> D-Fructose. Mannitol + NAD+ <=> D-Fructose + NADH + H+ (R00868, EC 1.1.1.67). Catalysed by mannitol 2-dehydrogenase: CH63R_11485.
* D-Sorbitol <=> D-Fructose. D-Sorbitol + NAD+ <=> D-Fructose + NADH + H+ (R00875, EC 1.1.1.14). Catalysed by L-iditol 2-dehydrogenase: CH63R_07875, CH63R_10015.
* Dolichyl phosphate D-mannose <=> GDP-mannose + Dolichyl phosphate. GDP-mannose + Dolichyl phosphate <=> GDP + Dolichyl phosphate D-mannose (R01009, EC 2.4.1.83). Catalysed by dolichol-phosphate mannosyltransferase: CH63R_11412; dolichol phosphate-mannose biosynthesis regulatory protein: CH63R_02901.
* D-Ribose <=> D-Ribose 5-phosphate. ATP + D-Ribose <=> ADP + D-Ribose 5-phosphate (R01051, EC 2.7.1.15). Catalysed by ribokinase: CH63R_04721.
* ADP-ribose <=> D-Ribose 5-phosphate. ADP-ribose + H2O <=> AMP + D-Ribose 5-phosphate (R01054, EC 3.6.1.13, 3.6.1.-). Catalysed by ADP-ribose diphosphatase: CH63R_07331.
* L-Asparagine <=> 3-Cyano-L-alanine. L-Asparagine <=> 3-Cyano-L-alanine + H2O (R01267, EC 3.5.5.4, 4.2.1.65). Catalysed by beta-cyano-L-alanine hydratase/nitrilase: CH63R_06581.
* Nicotinamide-beta-riboside <=> Nicotinamide. Nicotinamide-beta-riboside + H2O <=> Nicotinamide + D-Ribose (R01273, EC 3.2.2.3). Catalysed by uridine nucleosidase: CH63R_00716.
* 2-Oxosuccinamate <=> Oxaloacetate. 2-Oxosuccinamate + H2O <=> Oxaloacetate + Ammonia (R00348, EC 3.5.1.3). Catalysed by omega-amidase: CH63R_08896.
* Acyl-[acyl-carrier protein] <=> trans-2,3-Dehydroacyl-[acyl-carrier protein]. Acyl-[acyl-carrier protein] + NADP+ <=> trans-2,3-Dehydroacyl-[acyl-carrier protein] + NADPH + H+ (R01404, EC 1.3.1.-). Catalysed by fatty acid synthase subunit beta, fungi type: CH63R_09768, CH63R_13998; mitochondrial enoyl-[acyl-carrier protein] reductase / trans-2-enoyl-CoA reductase: CH63R_07598.
* Formamide <=> Hydrogen cyanide. Formamide <=> Hydrogen cyanide + H2O (R01408, EC 4.2.1.66). Catalysed by cyanide hydratase: CH63R_00238, CH63R_13381.
* 5-Methylcytosine <=> Thymine. 5-Methylcytosine + H2O <=> Thymine + Ammonia (R01411, EC 3.5.4.1). Catalysed by cytosine/creatinine deaminase: CH63R_00642.
* 1,4-beta-D-Xylan <=> D-Xylose. D-Xylose + 1,4-beta-D-Xylan <=> 1,4-beta-D-Xylan + H2O (R01433, EC 3.2.1.37). Catalysed by xylan 1,4-beta-xylosidase: CH63R_02216; xylan 1,4-beta-xylosidase: CH63R_08499.
* D-Arabinono-1,4-lactone <=> Dehydro-D-arabinono-1,4-lactone. D-Arabinono-1,4-lactone + Oxygen <=> Dehydro-D-arabinono-1,4-lactone + Hydrogen peroxide (R02715, EC 1.1.3.37). Catalysed by D-arabinono-1,4-lactone oxidase: CH63R_07224, CH63R_08599.
* D-Xylose <=> Xylitol. Xylitol + NADP+ <=> D-Xylose + NADPH + H+ (R01431, EC 1.1.1.307, 1.1.1.431). Catalysed by D-xylose reductase: CH63R_03776, CH63R_05876.
* D-Xylose <=> Xylitol. Xylitol + NAD+ <=> D-Xylose + NADH + H+ (R09477, EC 1.1.1.307, 1.1.1.430). Catalysed by D-xylose reductase: CH63R_03776, CH63R_05876.
* Deoxycytidine <=> dCMP. dCMP + H2O <=> Deoxycytidine + Orthophosphate (R01664, EC 3.1.3.89). Catalysed by 5'-deoxynucleotidase: CH63R_13481.
* Pyridoxal <=> Pyridoxine. Pyridoxine + NADP+ <=> Pyridoxal + NADPH + H+ (R01708, EC 1.1.1.65). Catalysed by pyridoxine 4-dehydrogenase: CH63R_11692.
* Pyridoxal <=> Pyridoxamine. Pyridoxamine + H2O + Oxygen <=> Pyridoxal + Ammonia + Hydrogen peroxide (R01710, EC 1.4.3.5). Catalysed by pyridoxamine 5'-phosphate oxidase: CH63R_07787.
* Pyridoxal <=> Pyridoxine. Pyridoxine + Oxygen <=> Pyridoxal + Hydrogen peroxide (R01711, EC 1.4.3.5). Catalysed by pyridoxamine 5'-phosphate oxidase: CH63R_07787.
* O-Acetyl-L-homoserine <=> L-Homoserine. Acetyl-CoA + L-Homoserine <=> CoA + O-Acetyl-L-homoserine (R01776, EC 2.3.1.31). Catalysed by homoserine O-acetyltransferase/O-succinyltransferase: CH63R_06580, CH63R_07899.
* Quinate <=> 3-Dehydroquinate. Quinate + NAD+ <=> 3-Dehydroquinate + NADH + H+ (R01872, EC 1.1.1.24). Catalysed by quinate dehydrogenase: CH63R_14195.
* ADP-ribose <=> alpha-D-Ribose 1-phosphate. ADP-ribose + H2O <=> alpha-D-Ribose 1-phosphate + AMP (R01885, EC 3.6.1.21). Catalysed by ADP-sugar diphosphatase: CH63R_07330.
* D-Glucosamine <=> D-Glucosamine 6-phosphate. ATP + D-Glucosamine <=> ADP + D-Glucosamine 6-phosphate (R01961, EC 2.7.1.1). Catalysed by hexokinase: CH63R_00761, CH63R_03744, CH63R_07138, CH63R_08064.
* O-Acetyl-L-homoserine <=> L-Homocysteine. O-Acetyl-L-homoserine + Thiosulfate + Thioredoxin + H+ <=> L-Homocysteine + Sulfite + Thioredoxin disulfide + Acetate (R02026). Catalysed by cystathionine gamma-synthase: CH63R_00764, CH63R_11888.
* Imidazole-4-acetaldehyde <=> Imidazole-4-acetate. Imidazole-4-acetaldehyde + NAD+ + H2O <=> Imidazole-4-acetate + NADH + H+ (R04065, EC 1.2.1.3). Catalysed by aldehyde dehydrogenase (NAD+): CH63R_08810, CH63R_10327, CH63R_10785, CH63R_11153, CH63R_13470.
* N-Methylhistamine <=> Methylimidazole acetaldehyde. N-Methylhistamine + H2O + Oxygen <=> Methylimidazole acetaldehyde + Ammonia + Hydrogen peroxide (R04674, EC 1.4.3.4). Catalysed by monoamine oxidase: CH63R_09695, CH63R_11521, CH63R_12415.
* Methylimidazole acetaldehyde <=> Methylimidazoleacetic acid. Methylimidazole acetaldehyde + NAD+ + H2O <=> Methylimidazoleacetic acid + NADH + H+ (R04996, EC 1.2.1.5). Catalysed by aldehyde dehydrogenase (NAD(P)+): CH63R_09639.
* D-Mannitol 1-phosphate <=> D-Fructose 6-phosphate. D-Mannitol 1-phosphate + NAD+ <=> D-Fructose 6-phosphate + NADH + H+ (R00758, EC 1.1.1.17). Catalysed by mannitol-1-phosphate 5-dehydrogenase: CH63R_13527.
* 5alpha-Pregnane-3,20-dione <=> Progesterone. 5alpha-Pregnane-3,20-dione + NADP+ <=> Progesterone + NADPH + H+ (R02208, EC 1.3.1.22). Catalysed by 3-oxo-5-alpha-steroid 4-dehydrogenase 1: CH63R_10697; 3-oxo-5-alpha-steroid 4-dehydrogenase 3 / polyprenol reductase: CH63R_02744.
* Arachidonate <=> Phosphatidylcholine. Phosphatidylcholine + H2O <=> 1-Acyl-sn-glycero-3-phosphocholine + Arachidonate (R01317, EC 3.1.1.4). Catalysed by TAG lipase / steryl ester hydrolase / phospholipase A2 / LPA acyltransferase: CH63R_06336; cytosolic phospholipase A2: CH63R_13709.
* 14,15-EET <=> 14,15-DHET. 14,15-EET + H2O <=> 14,15-DHET (R07108, EC 3.3.2.10). Catalysed by soluble epoxide hydrolase / lipid-phosphate phosphatase: CH63R_09605, CH63R_12939.
* 11,12-EET <=> 11,12-DHET. 11,12-EET + H2O <=> 11,12-DHET (R07109, EC 3.3.2.10). Catalysed by soluble epoxide hydrolase / lipid-phosphate phosphatase: CH63R_09605, CH63R_12939.
* 8,9-EET <=> 8,9-DHET. 8,9-EET + H2O <=> 8,9-DHET (R07110, EC 3.3.2.10). Catalysed by soluble epoxide hydrolase / lipid-phosphate phosphatase: CH63R_09605, CH63R_12939.
* 5,6-EET <=> 5,6-DHET. 5,6-EET + H2O <=> 5,6-DHET (R07111, EC 3.3.2.10). Catalysed by soluble epoxide hydrolase / lipid-phosphate phosphatase: CH63R_09605, CH63R_12939.
* Nicotinamide-beta-riboside <=> Nicotinamide D-ribonucleotide. Nicotinamide D-ribonucleotide + H2O <=> Nicotinamide-beta-riboside + Orthophosphate (R02323, EC 3.1.3.-). Catalysed by IMP and pyridine-specific 5'-nucleotidase: CH63R_09956; pyrimidine and pyridine-specific 5'-nucleotidase: CH63R_04561, CH63R_08000.
* Nicotinamide D-ribonucleotide <=> NAD+. NAD+ + H2O <=> AMP + Nicotinamide D-ribonucleotide (R00103, EC 3.6.1.22). Catalysed by NAD+ diphosphatase: CH63R_02431.
* Nicotinamide D-ribonucleotide <=> NAD+. ATP + Nicotinamide D-ribonucleotide <=> Diphosphate + NAD+ (R00137, EC 2.7.7.1, 2.7.7.18). Catalysed by nicotinamide mononucleotide adenylyltransferase: CH63R_11108.
* Nicotinamide-beta-riboside <=> Nicotinamide D-ribonucleotide. ATP + Nicotinamide-beta-riboside <=> ADP + Nicotinamide D-ribonucleotide (R02324, EC 2.7.1.22). Catalysed by nicotinamide/nicotinate riboside kinase: CH63R_10112.
* L-Rhamnofuranose <=> L-Rhamnono-1,4-lactone. L-Rhamnofuranose + NAD+ <=> L-Rhamnono-1,4-lactone + NADH + H+ (R03942, EC 1.1.1.173). Catalysed by L-rhamnose 1-dehydrogenase: CH63R_09431.
* L-Rhamnono-1,4-lactone <=> L-Rhamnonate. L-Rhamnono-1,4-lactone + H2O <=> L-Rhamnonate (R03772, EC 3.1.1.65). Catalysed by L-rhamnono-1,4-lactonase: CH63R_09050.
* L-Rhamnonate <=> 2-Dehydro-3-deoxy-L-rhamnonate. L-Rhamnonate <=> 2-Dehydro-3-deoxy-L-rhamnonate + H2O (R03774, EC 4.2.1.90). Catalysed by L-rhamnonate dehydratase: CH63R_09430.
* 2-Dehydro-3-deoxy-L-rhamnonate <=> (S)-Lactaldehyde. 2-Dehydro-3-deoxy-L-rhamnonate <=> (S)-Lactaldehyde + Pyruvate (R02261, EC 4.1.2.53). Catalysed by 2-keto-3-deoxy-L-rhamnonate aldolase: CH63R_06613.
* Deoxycytidine <=> Deoxyuridine. Deoxycytidine + H2O <=> Deoxyuridine + Ammonia (R02485, EC 3.5.4.5). Catalysed by cytidine deaminase: CH63R_00653.
* Deoxyuridine <=> dUMP. dUMP + H2O <=> Deoxyuridine + Orthophosphate (R02102, EC 3.1.3.89). Catalysed by 5'-deoxynucleotidase: CH63R_13481.
* Cinnamoyl-CoA <=> trans-Cinnamate. ATP + trans-Cinnamate + CoA <=> AMP + Diphosphate + Cinnamoyl-CoA (R02255, EC 6.2.1.12). Catalysed by 4-coumarate--CoA ligase: CH63R_06356, CH63R_09006.
* (R)-S-Lactoylglutathione <=> Methylglyoxal. (R)-S-Lactoylglutathione <=> Glutathione + Methylglyoxal (R02530, EC 4.4.1.5). Catalysed by lactoylglutathione lyase: CH63R_08102.
* Prostaglandin F2alpha <=> Prostaglandin E2. Prostaglandin F2alpha + NADP+ <=> Prostaglandin E2 + NADPH + H+ (R02581, EC 1.1.1.184, 1.1.1.189). Catalysed by carbonyl reductase 1: CH63R_03357.
* N-Trimethyl-2-aminoethylphosphonate <=> CMP-N-trimethyl-2-aminoethylphosphonate. CTP + N-Trimethyl-2-aminoethylphosphonate <=> Diphosphate + CMP-N-trimethyl-2-aminoethylphosphonate (R02590, EC 2.7.7.15). Catalysed by choline-phosphate cytidylyltransferase: CH63R_09263.
* beta-D-Fructose 6-phosphate <=> alpha-D-Glucose 6-phosphate. alpha-D-Glucose 6-phosphate <=> beta-D-Fructose 6-phosphate (R02740, EC 5.3.1.9). Catalysed by glucose-6-phosphate isomerase: CH63R_13524.
* 2-Deoxy-D-ribose 5-phosphate <=> D-Glyceraldehyde 3-phosphate. 2-Deoxy-D-ribose 5-phosphate <=> D-Glyceraldehyde 3-phosphate + Acetaldehyde (R01066, EC 4.1.2.4). Catalysed by deoxyribose-phosphate aldolase: CH63R_06723.
* 2-Deoxy-D-ribose 5-phosphate <=> Deoxyribose. 2-Deoxy-D-ribose 5-phosphate + ADP <=> Deoxyribose + ATP (R02750, EC 2.7.1.15). Catalysed by ribokinase: CH63R_04721.
* 3-Oxoacyl-[acyl-carrier protein] <=> (3R)-3-Hydroxyacyl-[acyl-carrier protein]. (3R)-3-Hydroxyacyl-[acyl-carrier protein] + NADP+ <=> 3-Oxoacyl-[acyl-carrier protein] + NADPH + H+ (R02767, EC 1.1.1.100). Catalysed by 3-oxoacyl-[acyl-carrier protein] reductase: CH63R_05358, CH63R_08913, CH63R_10424, CH63R_11413, CH63R_12514, CH63R_13056.
* XTP <=> Xanthosine 5'-phosphate. XTP + H2O <=> Xanthosine 5'-phosphate + Diphosphate (R02720, EC 3.6.1.66). Catalysed by XTP/dITP diphosphohydrolase: CH63R_04485.
* 5-Hydroxyindoleacetaldehyde <=> Serotonin. Serotonin + H2O + Oxygen <=> 5-Hydroxyindoleacetaldehyde + Ammonia + Hydrogen peroxide (R02908, EC 1.4.3.4). Catalysed by monoamine oxidase: CH63R_09695, CH63R_11521, CH63R_12415.
* Pantetheine <=> Pantetheine 4'-phosphate. ATP + Pantetheine <=> ADP + Pantetheine 4'-phosphate (R02971, EC 2.7.1.33). Catalysed by type II pantothenate kinase: CH63R_07649.
* Leukotriene B4 <=> Leukotriene A4. Leukotriene A4 + H2O <=> Leukotriene B4 (R03057, EC 3.3.2.6). Catalysed by leukotriene-A4 hydrolase: CH63R_08941.
* O-Acetyl-L-homoserine <=> L-Cystathionine. O-Acetyl-L-homoserine + L-Cysteine <=> L-Cystathionine + Acetate (R03217, EC 2.5.1.48). Catalysed by cystathionine gamma-synthase: CH63R_00764, CH63R_11888.
* 4-Trimethylammoniobutanal <=> 4-Trimethylammoniobutanoate. 4-Trimethylammoniobutanal + NAD+ + H2O <=> 4-Trimethylammoniobutanoate + NADH + H+ (R03283, EC 1.2.1.3). Catalysed by aldehyde dehydrogenase (NAD+): CH63R_08810, CH63R_10327, CH63R_10785, CH63R_11153, CH63R_13470.
* Pseudouridine <=> Pseudouridine 5'-phosphate. ATP + Pseudouridine <=> ADP + Pseudouridine 5'-phosphate (R03315, EC 2.7.1.83). Catalysed by pseudouridylate synthase / pseudouridine kinase: CH63R_00813.
* N6,N6,N6-Trimethyl-L-lysine <=> (3S)-3-Hydroxy-N6,N6,N6-trimethyl-L-lysine. N6,N6,N6-Trimethyl-L-lysine + 2-Oxoglutarate + Oxygen <=> (3S)-3-Hydroxy-N6,N6,N6-trimethyl-L-lysine + Succinate + CO2 (R03451, EC 1.14.11.8). Catalysed by trimethyllysine dioxygenase: CH63R_04125.
* 2-Carboxy-2,5-dihydro-5-oxofuran-2-acetate <=> 2-Oxo-2,3-dihydrofuran-5-acetate. 2-Carboxy-2,5-dihydro-5-oxofuran-2-acetate <=> 2-Oxo-2,3-dihydrofuran-5-acetate + CO2 (R03470, EC 4.1.1.44). Catalysed by 4-carboxymuconolactone decarboxylase: CH63R_04890.
* 2-Hydroxyglutarate <=> 2-Oxoglutarate. 2-Hydroxyglutarate + FAD <=> 2-Oxoglutarate + FADH2 (R03534, EC 1.1.99.2). Catalysed by 2-hydroxyglutarate dehydrogenase: CH63R_07748.
* Cyanate <=> Carbamate. Cyanate + H+ + HCO3- <=> CO2 + Carbamate (R03546, EC 4.2.1.104). Catalysed by cyanate lyase: CH63R_04474.
* Carbamate <=> Carbamoyl phosphate. ATP + Carbamate <=> ADP + Carbamoyl phosphate (R01395, EC 6.3.5.5). Catalysed by carbamoyl-phosphate synthase large subunit: CH63R_00672; carbamoyl-phosphate synthase small subunit: CH63R_04678; carbamoyl-phosphate synthase / aspartate carbamoyltransferase: CH63R_07786.
* D-Allose 6-phosphate <=> D-Allulose 6-phosphate (R09030, EC 5.3.1.6). Catalysed by ribose 5-phosphate isomerase B: CH63R_12166.
* Linoleate <=> Phosphatidylcholine. Phosphatidylcholine + H2O <=> 1-Acyl-sn-glycero-3-phosphocholine + Linoleate (R07064, EC 3.1.1.4). Catalysed by TAG lipase / steryl ester hydrolase / phospholipase A2 / LPA acyltransferase: CH63R_06336; cytosolic phospholipase A2: CH63R_13709.
* Glutaminyl-tRNA <=> L-Glutamine. ATP + L-Glutamine + tRNA(Gln) <=> AMP + Diphosphate + Glutaminyl-tRNA (R03652, EC 6.1.1.18). Catalysed by glutaminyl-tRNA synthetase: CH63R_05069.
* 5,6-Dihydroxyindole <=> Indole-5,6-quinone. 2 5,6-Dihydroxyindole + Oxygen <=> 2 Indole-5,6-quinone + 2 H2O (R04884, EC 1.14.18.1). Catalysed by tyrosinase: CH63R_00879, CH63R_00885, CH63R_01093, CH63R_01806, CH63R_03193, CH63R_03403, CH63R_05148, CH63R_05546, CH63R_05602, CH63R_07020, CH63R_07299, CH63R_07609, CH63R_10826, CH63R_12386, CH63R_13047, CH63R_13626, CH63R_13766, CH63R_14094, CH63R_14356, CH63R_14563.
* Aminoacetone <=> Methylglyoxal. Aminoacetone + H2O + Oxygen <=> Methylglyoxal + Ammonia + Hydrogen peroxide (R02529, EC 1.4.3.21, 1.4.3.4). Catalysed by monoamine oxidase: CH63R_09695, CH63R_11521, CH63R_12415; primary-amine oxidase: CH63R_00328, CH63R_01851, CH63R_05011, CH63R_06706, CH63R_07084, CH63R_08013, CH63R_08803.
* Phylloquinone <=> Phylloquinol. Phylloquinone + NADH + H+ <=> Phylloquinol + NAD+ (R03816, EC 1.6.5.2). Catalysed by NAD(P)H dehydrogenase (quinone): CH63R_06302.
* Tryparedoxin <=> Tryparedoxin disulfide. 2'-Deoxyribonucleoside diphosphate + Tryparedoxin disulfide + H2O <=> Ribonucleoside diphosphate + Tryparedoxin (R08363, EC 1.17.4.1). Catalysed by ribonucleoside-diphosphate reductase subunit M1: CH63R_12886; ribonucleoside-diphosphate reductase subunit M2: CH63R_02547.
* Protein lysine <=> Protein N6-methyl-L-lysine. Protein lysine + S-Adenosyl-L-methionine <=> Protein N6-methyl-L-lysine + S-Adenosyl-L-homocysteine (R03875, EC 2.1.1.354, 2.1.1.355, 2.1.1.359, 2.1.1.360). Catalysed by [histone H3]-lysine4 N-trimethyltransferase ASH1L: CH63R_09988; [histone H3]-lysine9 N-trimethyltransferase SUV39H: CH63R_00107; [histone H3]-lysine4 N-trimethyltransferase SETD1: CH63R_04383; [histone H3]-lysine79 N-trimethyltransferase: CH63R_02106; [histone H3]-lysine36 N-trimethyltransferase: CH63R_02703.
* Protein N6-methyl-L-lysine <=> Protein N6,N6-dimethyl-L-lysine. S-Adenosyl-L-methionine + Protein N6-methyl-L-lysine <=> S-Adenosyl-L-homocysteine + Protein N6,N6-dimethyl-L-lysine (R04866, EC 2.1.1.354, 2.1.1.355, 2.1.1.359, 2.1.1.360, 2.1.1.362). Catalysed by [histone H3]-lysine4 N-trimethyltransferase ASH1L: CH63R_09988; [histone H3]-lysine9 N-trimethyltransferase SUV39H: CH63R_00107; [histone H3]-lysine4 N-trimethyltransferase SETD1: CH63R_04383; [histone H3]-lysine79 N-trimethyltransferase: CH63R_02106; [histone H4]-N-methyl-L-lysine20 N-methyltransferase: CH63R_03496; [histone H3]-lysine36 N-trimethyltransferase: CH63R_02703.

This pathway is Metabolic pathways - Colletotrichum higginsianum.
KEGG pathway chig01100
